Generic genome-scale metabolic model of Homo sapiens (QuantitativeBiology/ai-hackathon-humangem): Biotin metabolism
Organism: Homo sapiens
12 reactions and 2 genes.

1. N6-D-Biotinyl-L-lysine amidohydrolase (MAR07662), EC 3.5.1.12
   biocytin + H2O -> biotin + lysine  (nucleus)
   Genes: BTD
   Rhea 77171; KEGG R01077; MetaNetX MNXR96331

2. N6-D-Biotinyl-L-lysine amidohydrolase (MAR07663), EC 3.5.1.12
   biocytin + H2O -> biotin + lysine  (extracellular)
   Genes: BTD
   Rhea 77171; KEGG R01077; MetaNetX MNXR96331

3. Apocarboxylase Formation, Mitochondrial (MAR00073)
   MAM00185m + lysine -> apoC-lys + H+ + H2O  (mitochondria)
   MetaNetX MNXR95887

4. Holocarboxylase Synthestase (Biotin Protein Ligase), Mitochondrial (MAR00092), EC 3.5.1.12
   apoC-lys + biotinyl-5-AMP -> AMP + apoC-lys_btn + H+  (mitochondria)
   Genes: HLCS
   MetaNetX MNXR138145

5. Proteolysis of ApoC-Lys-Biotin, Mitochondrial (MAR00074)
   apoC-lys_btn + H2O -> MAM00185m + biocytin  (mitochondria)
   MetaNetX MNXR95888

6. Biotinidase (Biotin), Mitochondrial (MAR00091), EC 3.5.1.12
   biocytin + H2O -> biotin + lysine  (mitochondria)
   Genes: BTD
   Evidence: PMID 12459313, 15059618
   Rhea 77171; KEGG R01077; MetaNetX MNXR96331

7. biotin-[acetyl-CoA-carboxylase] ligase, mitochondrial (MAR00086), EC 6.3.4.15
   ATP + biotin + H+ -> biotinyl-5-AMP + PPi  (mitochondria)
   Genes: HLCS
   Evidence: PMID 12459313, 7842009
   Rhea 31115; KEGG R01074; MetaNetX MNXR190726

8. N6-D-Biotinyl-L-lysine amidohydrolase (MAR07661), EC 3.5.1.12
   biocytin + H2O -> biotin + lysine  (cytosol)
   Genes: BTD
   Rhea 77171; KEGG R01077; MetaNetX MNXR96331

9. biotin:CoA ligase (AMP-forming) (MAR07668), EC 6.3.4.9, 6.3.4.10, 6.3.4.11, 6.3.4.15
   ATP + biotin + H+ -> biotinyl-5-AMP + PPi  (cytosol)
   Genes: HLCS
   Rhea 31115; KEGG R01074; MetaNetX MNXR190726

10. Biotinyl-5'-AMP:apo-[carboxylase] ligase (AMP-forming) (MAR07670), EC 6.3.4.9, 6.3.4.10, 6.3.4.11, 6.3.4.15
   apoC-lys + biotinyl-5-AMP -> AMP + apoC-lys_btn + H+  (cytosol)
   Genes: HLCS
   Rhea 59732; KEGG R05145; MetaNetX MNXR109352, MNXR138145

11. apoC-lys_btn hydrolysis (MAR07671), EC 3.4.-.-
   apoC-lys_btn + H2O -> MAM00185c + biocytin  (cytosol)
   KEGG R04869; MetaNetX MNXR109178

12. [apocarboxylase] to apoC-lys conversion (MAR07669)
   MAM00185c + lysine -> apoC-lys + H+ + H2O  (cytosol)
   MetaNetX MNXR95887